Benzoate degradation in Bacillus atrophaeus 1942
Subsystem of AGORA2 Bacillus atrophaeus 1942, a genome-scale metabolic model of Bacillus atrophaeus 1942, version 2.01. It holds 6 reactions and 6 genes.

reaction | equation | compartment | EC | gene rule | PMID
2HMCOXT: 4-oxalocrotonate tautomerase | 2-Hydroxymuconate <=> 4-Oxalocrotonate | cytosol | 5.3.2.6 | AAHT65_RS04650 or BATR1942_RS16045 | -
BZDIOLDH: 1,2-dihydrodihydroxybenzoate dehydrogenase | cis-1,2-dihydroxycyclohexa-3,5-diene-1-carboxylate + NAD+ => Catechol + CO2 + H+ + NADH | cytosol | 1.3.1.25 | WP_003327126.1 | -
CTCLOR: Catechol:oxygen 2,3-oxidoreductase(decyclizing) | Catechol + O2 <=> 2-Hydroxymuconate semialdehyde | cytosol | - | WP_004430549.1 | -
BZLFCL: benzoylformate carboxy-lyase | Benzoylformate + H+ <=> Benzaldehyde + CO2 | cytosol | - | BATR1942_RS17615 | -
CCLOR: catechol:oxygen 2,3-oxidoreductase (ring-opening) | 4-Chlorocatechol + O2 <=> 5-Chloro-2-hydroxymuconic semialdehyde + H+ | cytosol | - | WP_004430549.1 | -
CMLDC: 4-carboxymuconolactone decarboxylase | 2-Carboxy-2,5-dihydro-5-oxofuran-2-acetate + H+ => 5-Oxo-4,5-dihydrofuran-2-acetate + CO2 | cytosol | 4.1.1.44 | WP_004429770.1 | -

Genes: AAHT65_RS04650, BATR1942_RS16045, WP_003327126.1, BATR1942_RS17615, WP_004430549.1, WP_004429770.1